# Metabolic pathways - Aneurinibacillus soli (part 5 of 7)
KEGG pathway asoc01100
Organism: Aneurinibacillus soli (Prokaryotes > Bacteria > Bacilli > Aneurinibacillus)
Projected from a reference pathway through KEGG orthologs, so not all of it need apply to this organism.

Further reactions:
3-Oxotetradecanoyl-[acp] <=> (3R)-3-Hydroxytetradecanoyl-[acyl-carrier protein]. (3R)-3-Hydroxytetradecanoyl-[acyl-carrier protein] + NADP+ <=> 3-Oxotetradecanoyl-[acp] + NADPH + H+ (R04566, EC 1.1.1.100). Catalysed by 3-oxoacyl-[acyl-carrier protein] reductase: fabG_1, fabG_2, fabG_3, fabG_4, fabG_6, fabG_7.
trans-Tetradec-2-enoyl-[acp] <=> Tetradecanoyl-[acp]. Tetradecanoyl-[acp] + NAD+ <=> trans-Tetradec-2-enoyl-[acp] + NADH + H+ (R04966, EC 1.3.1.9). Catalysed by enoyl-[acyl-carrier protein] reductase I: fabI_1, fabI_2.
trans-Tetradec-2-enoyl-[acp] <=> Tetradecanoyl-[acp]. Tetradecanoyl-[acp] + NADP+ <=> trans-Tetradec-2-enoyl-[acp] + NADPH + H+ (R04967, EC 1.3.1.10, 1.3.1.104). Catalysed by enoyl-[acyl-carrier protein] reductase I: fabI_1, fabI_2; enoyl-[acyl-carrier protein] reductase III: fabL_1.
Tetradecanoyl-[acp] + Malonyl-[acyl-carrier protein] <=> 3-Oxohexadecanoyl-[acp]. Tetradecanoyl-[acp] + Malonyl-[acyl-carrier protein] <=> 3-Oxohexadecanoyl-[acp] + CO2 + Acyl-carrier protein (R04968, EC 2.3.1.179). Catalysed by 3-oxoacyl-[acyl-carrier-protein] synthase II: fabF, CB4_01952.
3-Oxohexadecanoyl-[acp] <=> (3R)-3-Hydroxypalmitoyl-[acyl-carrier protein]. (3R)-3-Hydroxypalmitoyl-[acyl-carrier protein] + NADP+ <=> 3-Oxohexadecanoyl-[acp] + NADPH + H+ (R04543, EC 1.1.1.100). Catalysed by 3-oxoacyl-[acyl-carrier protein] reductase: fabG_1, fabG_2, fabG_3, fabG_4, fabG_6, fabG_7.
trans-Hexadec-2-enoyl-[acp] <=> Hexadecanoyl-[acp]. Hexadecanoyl-[acp] + NAD+ <=> trans-Hexadec-2-enoyl-[acp] + NADH + H+ (R04969, EC 1.3.1.9). Catalysed by enoyl-[acyl-carrier protein] reductase I: fabI_1, fabI_2.
trans-Hexadec-2-enoyl-[acp] <=> Hexadecanoyl-[acp]. Hexadecanoyl-[acp] + NADP+ <=> trans-Hexadec-2-enoyl-[acp] + NADPH + H+ (R04970, EC 1.3.1.10, 1.3.1.104). Catalysed by enoyl-[acyl-carrier protein] reductase I: fabI_1, fabI_2; enoyl-[acyl-carrier protein] reductase III: fabL_1.
(25R)-3alpha,7alpha,12alpha-Trihydroxy-5beta-cholestan-26-oyl-CoA <=> (25S)-3alpha,7alpha,12alpha-Trihydroxy-5beta-cholestan-26-oyl-CoA (R08734, EC 5.1.99.4). Catalysed by alpha-methylacyl-CoA racemase: frc (CB4_02519).
(25R)-3alpha,7alpha-Dihydroxy-5beta-cholestanoyl-CoA <=> (25S)-3alpha,7alpha-Dihydroxy-5beta-cholestanoyl-CoA (R08739, EC 5.1.99.4). Catalysed by alpha-methylacyl-CoA racemase: frc.
3-Hydroxypropanoate <=> 3-Hydroxypropionyl-CoA. 3-Hydroxypropionyl-CoA + Diphosphate + AMP <=> 3-Hydroxypropanoate + CoA + ATP (R09286, EC 6.2.1.36). Catalysed by acrylyl-CoA reductase (NADPH) / 3-hydroxypropionyl-CoA dehydratase / 3-hydroxypropionyl-CoA synthetase: acs (CB4_03834).
3-Hydroxypropionyl-CoA <=> Propenoyl-CoA. 3-Hydroxypropionyl-CoA <=> Propenoyl-CoA + H2O (R03045, EC 4.2.1.116, 4.2.1.17). Catalysed by enoyl-CoA hydratase: echA8_4; acrylyl-CoA reductase (NADPH) / 3-hydroxypropionyl-CoA dehydratase / 3-hydroxypropionyl-CoA synthetase: acs.
Propenoyl-CoA <=> Propanoyl-CoA. Propanoyl-CoA + NADP+ <=> Propenoyl-CoA + NADPH + H+ (R00919, EC 1.3.1.84). Catalysed by acrylyl-CoA reductase (NADPH) / 3-hydroxypropionyl-CoA dehydratase / 3-hydroxypropionyl-CoA synthetase: acs.
Propanoyl-CoA <=> (S)-Methylmalonyl-CoA. ATP + Propanoyl-CoA + HCO3- <=> ADP + Orthophosphate + (S)-Methylmalonyl-CoA (R01859, EC 6.4.1.3). Catalysed by propionyl-CoA carboxylase beta subunit: CB4_03312.
(R)-Methylmalonyl-CoA <=> Succinyl-CoA (R00833, EC 5.4.99.2). Catalysed by methylmalonyl-CoA mutase, N-terminal domain: scpA_4 (CB4_03314); methylmalonyl-CoA mutase, C-terminal domain: scpA_3 (CB4_03313).
trans,trans-Farnesyl diphosphate <=> Presqualene diphosphate. 2 trans,trans-Farnesyl diphosphate <=> Diphosphate + Presqualene diphosphate (R00702, EC 2.5.1.21). Catalysed by farnesyl-diphosphate farnesyltransferase: CB4_02805.
Presqualene diphosphate <=> Squalene. Presqualene diphosphate + NADPH + H+ <=> Diphosphate + Squalene + NADP+ (R02872, EC 2.5.1.21). Catalysed by farnesyl-diphosphate farnesyltransferase: CB4_02805.
3-Oxo-OPC8-CoA <=> OPC6-CoA. OPC6-CoA + Acetyl-CoA <=> CoA + 3-Oxo-OPC8-CoA (R07891, EC 2.3.1.16). Catalysed by acetyl-CoA acyltransferase: fadA.
3-Oxo-OPC6-CoA <=> OPC4-CoA. OPC4-CoA + Acetyl-CoA <=> CoA + 3-Oxo-OPC6-CoA (R07895, EC 2.3.1.16). Catalysed by acetyl-CoA acyltransferase: fadA.
3-Oxo-OPC4-CoA <=> (+)-7-Isojasmonic acid CoA. (+)-7-Isojasmonic acid CoA + Acetyl-CoA <=> CoA + 3-Oxo-OPC4-CoA (R07899, EC 2.3.1.16). Catalysed by acetyl-CoA acyltransferase: fadA.
Acetoacetyl-CoA <=> (R)-3-Hydroxybutanoyl-CoA. (R)-3-Hydroxybutanoyl-CoA + NADP+ <=> Acetoacetyl-CoA + NADPH + H+ (R01977, EC 1.1.1.36). Catalysed by acetoacetyl-CoA reductase: fabG_5 (CB4_03452).
(R)-3-Hydroxybutanoyl-CoA <=> Crotonoyl-CoA. (R)-3-Hydroxybutanoyl-CoA <=> Crotonoyl-CoA + H2O (R03027, EC 4.2.1.55). Catalysed by 3-hydroxybutyryl-CoA dehydratase: phaJ (CB4_03448).
2-Oxoglutarate <=> L-Glutamate. L-Glutamate + NADP+ + H2O <=> 2-Oxoglutarate + Ammonia + NADPH + H+ (R00248, EC 1.4.1.13, 1.4.1.4). Catalysed by glutamate dehydrogenase (NADP+): gdhA (CB4_00452); glutamate synthase (NADPH) large chain: gltS (CB4_03883).
D-Erythrose 4-phosphate + Glycerone phosphate <=> Sedoheptulose 1,7-bisphosphate. Sedoheptulose 1,7-bisphosphate <=> Glycerone phosphate + D-Erythrose 4-phosphate (R01829, EC 4.1.2.13). Catalysed by fructose-bisphosphate aldolase, class II: fbaA.
15-cis-Phytoene <=> 15,9'-dicis-Phytofluene. 15-cis-Phytoene + Plastoquinone <=> 15,9'-dicis-Phytofluene + Plastoquinol (R09653, EC 1.3.5.5). Catalysed by 15-cis-phytoene desaturase: pds (CB4_00988).
15,9'-dicis-Phytofluene <=> 9,15,9'-tricis-zeta-Carotene. 15,9'-dicis-Phytofluene + Plastoquinone <=> 9,15,9'-tricis-zeta-Carotene + Plastoquinol (R09654, EC 1.3.5.5). Catalysed by 15-cis-phytoene desaturase: pds.
all-trans-Phytofluene <=> all-trans-zeta-Carotene. all-trans-Phytofluene + Acceptor <=> all-trans-zeta-Carotene + Reduced acceptor (R04787, EC 1.3.5.5). Catalysed by 15-cis-phytoene desaturase: pds.
trans-Anhydromevalonate 5-phosphate <=> Isopentenyl phosphate. trans-Anhydromevalonate 5-phosphate <=> Isopentenyl phosphate + CO2 (R12895, EC 4.1.1.126). Catalysed by flavin prenyltransferase: CB4_03075.
1,4-Dihydroxy-2-naphthoyl-CoA <=> 1,4-Dihydroxy-2-naphthoate. 1,4-Dihydroxy-2-naphthoyl-CoA + H2O <=> 1,4-Dihydroxy-2-naphthoate + CoA (R07262, EC 3.1.2.28). Catalysed by 1,4-dihydroxy-2-naphthoyl-CoA hydrolase: CB4_03222.
L-Lysine <=> D-Lysine (R00460, EC 5.1.1.10). Catalysed by amino-acid racemase: CB4_04069.
L-2-Aminoadipate <=> 2-Oxoadipate. L-2-Aminoadipate + 2-Oxoglutarate <=> 2-Oxoadipate + L-Glutamate (R01939, EC 2.6.1.39). Catalysed by 2-aminoadipate transaminase: lysN_5 (CB4_02543).
alpha-D-Glucose 6-phosphate <=> beta-D-Glucose 6-phosphate (R02739, EC 5.3.1.9). Catalysed by glucose-6-phosphate isomerase: pgiB.
2-Phosphoglycolate <=> Glycolate. 2-Phosphoglycolate + H2O <=> Glycolate + Orthophosphate (R01334, EC 3.1.3.18). Catalysed by phosphoglycolate phosphatase: cbbZC (CB4_00508).
Glycolate + Oxygen <=> Glyoxylate + Hydrogen peroxide (R00475, EC 1.1.3.15). Catalysed by glycolate dehydrogenase FAD-linked subunit: CB4_01568, CB4_04081; glycolate dehydrogenase iron-sulfur subunit: lutA_2 (CB4_01569), lutA_4 (CB4_04080).
Glyoxylate + L-Glutamate <=> 2-Oxoglutarate + Glycine. Glycine + 2-Oxoglutarate <=> Glyoxylate + L-Glutamate (R00372, EC 2.6.1.-). Catalysed by 2-aminoadipate transaminase: lysN_5.
Glyoxylate <=> Glycine. L-Alanine + Glyoxylate <=> Pyruvate + Glycine (R00369, EC 2.6.1.-). Catalysed by 2-aminoadipate transaminase: lysN_5.
Uridine <=> alpha-D-Ribose 1-phosphate. Uridine + Orthophosphate <=> Uracil + alpha-D-Ribose 1-phosphate (R01876, EC 2.4.2.2). Catalysed by pyrimidine-nucleoside phosphorylase: pdp (CB4_00983); purine/pyrimidine-nucleoside phosphorylase: CB4_03773.
Demethylmenaquinol <=> Menaquinol. Demethylmenaquinol + S-Adenosyl-L-methionine <=> Menaquinol + S-Adenosyl-L-homocysteine (R09736, EC 2.1.1.163). Catalysed by demethylmenaquinone methyltransferase / 2-methoxy-6-polyprenyl-1,4-benzoquinol methylase: ubiE (CB4_03077).
4-Hydroxybenzoate + all-trans-Polyprenyl diphosphate <=> 4-Hydroxy-3-polyprenylbenzoate. all-trans-Polyprenyl diphosphate + 4-Hydroxybenzoate <=> 4-Hydroxy-3-polyprenylbenzoate + Diphosphate (R05000, EC 2.5.1.39). Catalysed by 4-hydroxybenzoate polyprenyltransferase: ubiA (CB4_03076).
4-Hydroxy-3-polyprenylbenzoate <=> 2-Polyprenylphenol. 2-Polyprenylphenol + CO2 <=> 4-Hydroxy-3-polyprenylbenzoate (R04985, EC 4.1.1.98). Catalysed by 4-hydroxy-3-polyprenylbenzoate decarboxylase: CB4_03273; flavin prenyltransferase: CB4_03075.
2-Methoxy-6-all-trans-polyprenyl-1,4-benzoquinol <=> 5-Methoxy-2-methyl-3-(all-trans-polyprenyl)benzene-1,4-diol. S-Adenosyl-L-methionine + 2-Methoxy-6-all-trans-polyprenyl-1,4-benzoquinol <=> S-Adenosyl-L-homocysteine + 5-Methoxy-2-methyl-3-(all-trans-polyprenyl)benzene-1,4-diol (R09737, EC 2.1.1.201). Catalysed by demethylmenaquinone methyltransferase / 2-methoxy-6-polyprenyl-1,4-benzoquinol methylase: ubiE.
N-Succinyl-2-L-amino-6-oxoheptanedioate <=> N-Succinyl-LL-2,6-diaminoheptanedioate. N-Succinyl-LL-2,6-diaminoheptanedioate + 2-Oxoglutarate <=> N-Succinyl-2-L-amino-6-oxoheptanedioate + L-Glutamate (R04475, EC 2.6.1.17). Catalysed by acetylornithine/N-succinyldiaminopimelate aminotransferase: argD_1, argD_2.
3,4-Dihydroxy-L-phenylalanine <=> 4,5-seco-Dopa. 3,4-Dihydroxy-L-phenylalanine + Oxygen <=> 4,5-seco-Dopa (R08836, EC 1.13.11.-). Catalysed by 4,5-DOPA dioxygenase extradiol: hpcB_2 (CB4_04092).
D-Mannose 1-phosphate <=> GDP-mannose. GTP + D-Mannose 1-phosphate <=> Diphosphate + GDP-mannose (R00885, EC 2.7.7.13). Catalysed by mannose-1-phosphate guanylyltransferase: algA (CB4_00444).
Oxaloacetate <=> L-Aspartate. L-Aspartate + 2-Oxoglutarate <=> Oxaloacetate + L-Glutamate (R00355, EC 2.6.1.1). Catalysed by aspartate aminotransferase: CB4_03024.
N-Acetyl-L-citrulline <=> L-Citrulline. N-Acetyl-L-citrulline + H2O <=> Acetate + L-Citrulline (R09107, EC 3.5.1.16). Catalysed by acetylornithine deacetylase: CB4_04197.
Anthraniloyl-CoA <=> 2-Methylquinolin-4-ol. Anthraniloyl-CoA + 2 Malonyl-CoA <=> 2-Methylquinolin-4-ol + 3 CO2 + 3 CoA (R12049, EC 2.3.1.-). Catalysed by acyl carrier protein: acpA (CB4_01738).
Indoleglycerol phosphate <=> Indole. Indoleglycerol phosphate <=> Indole + D-Glyceraldehyde 3-phosphate (R02340, EC 4.2.1.20). Catalysed by tryptophan synthase alpha chain: trpA; tryptophan synthase beta chain: trpB_1, trpB_2.
2,3,4,5-Tetrahydrodipicolinate <=> LL-2,6-Diaminoheptanedioate. LL-2,6-Diaminoheptanedioate + 2-Oxoglutarate <=> 2,3,4,5-Tetrahydrodipicolinate + L-Glutamate + H2O (R07613, EC 2.6.1.83). Catalysed by LL-diaminopimelate aminotransferase: dapL_1 (CB4_00898).
Acetate <=> Acetyl phosphate. ATP + Acetate <=> ADP + Acetyl phosphate (R00315, EC 2.7.2.1). Catalysed by acetate kinase: ackA (CB4_02173).
Acetate <=> Acetyl-CoA. ATP + Acetate + CoA <=> AMP + Diphosphate + Acetyl-CoA (R00235, EC 6.2.1.1). Catalysed by acetyl-CoA synthetase: acsA_1 (CB4_01500), acsA_3 (CB4_03431), acsA_4 (CB4_03502).
2-Aminomuconate semialdehyde <=> 2-Aminomuconate. 2-Aminomuconate semialdehyde + NAD+ + H2O <=> 2-Aminomuconate + H+ + NADH (R03889, EC 1.2.1.32). Catalysed by aminomuconate-semialdehyde/2-hydroxymuconate-6-semialdehyde dehydrogenase: amnC_1, xylG.
5,10-Methylenetetrahydrofolate <=> 5-Methyltetrahydrofolate. 5-Methyltetrahydrofolate + NAD+ <=> 5,10-Methylenetetrahydrofolate + NADH + H+ (R07168, EC 1.5.1.54). Catalysed by methionine synthase / methylenetetrahydrofolate reductase (NADH): yitJ.
2-Oxo-3-hydroxy-4-phosphobutanoate <=> O-Phospho-4-hydroxy-L-threonine. O-Phospho-4-hydroxy-L-threonine + 2-Oxoglutarate <=> 2-Oxo-3-hydroxy-4-phosphobutanoate + L-Glutamate (R05085, EC 2.6.1.52). Catalysed by phosphoserine aminotransferase: serC.
Cadaverine <=> 5-Aminopentanal. Cadaverine + 2-Oxoglutarate <=> 5-Aminopentanal + L-Glutamate (R12214, EC 2.6.1.82). Catalysed by putrescine aminotransferase: patA_1 (CB4_00046).
Thiamin monophosphate <=> Thiamine. Thiamin monophosphate + H2O <=> Thiamine + Orthophosphate (R02135, EC 3.1.3.100). Catalysed by ribosome biogenesis GTPase / thiamine phosphate phosphatase: rsgA (CB4_01716).
2-trans,6-trans-Farnesal <=> Farnesoic acid. 2-trans,6-trans-Farnesal + NAD+ + H2O <=> Farnesoic acid + NADH + H+ (R08146, EC 1.2.1.3). Catalysed by aldehyde dehydrogenase (NAD+): alkH (CB4_02047), gbsA_3 (CB4_03347).
L-Threonine <=> 2-Oxobutanoate. L-Threonine <=> 2-Oxobutanoate + Ammonia (R00996, EC 4.3.1.19). Catalysed by threonine dehydratase: ilvA (CB4_00083), tdcB (CB4_02244).
Pimelate <=> Pimeloyl-CoA. ATP + Pimelate + CoA <=> AMP + Diphosphate + Pimeloyl-CoA (R03209, EC 6.2.1.14). Catalysed by 6-carboxyhexanoate--CoA ligase: bioW (CB4_02730).
7,8-Dihydroneopterin 3'-triphosphate <=> 6-Pyruvoyltetrahydropterin. 7,8-Dihydroneopterin 3'-triphosphate <=> 6-Pyruvoyltetrahydropterin + Triphosphate (R04286, EC 4.2.3.12). Catalysed by 6-pyruvoyltetrahydropterin/6-carboxytetrahydropterin synthase: queD.
(2S)-3-Sulfolactaldehyde <=> (S)-3-Sulfolactate. (2S)-3-Sulfolactaldehyde + NADP+ + H2O <=> (S)-3-Sulfolactate + NADPH + H+ (R11678, EC 1.2.1.97). Catalysed by 3-sulfolactaldehyde dehydrogenase: gabD_2 (CB4_03921).
Ammonia <=> L-Glutamine. ATP + L-Glutamate + Ammonia <=> ADP + Orthophosphate + L-Glutamine (R00253, EC 6.3.1.2). Catalysed by glutamine synthetase: glnA_1 (CB4_02009), glnA_2 (CB4_02850).
(2R)-O-Phospho-3-sulfolactate <=> (2R)-3-Sulfolactate. (2R)-O-Phospho-3-sulfolactate + H2O <=> (2R)-3-Sulfolactate + Orthophosphate (R05789, EC 3.1.3.71). Catalysed by 2-phosphosulfolactate phosphatase: comB (CB4_01292).
(2R)-3-Sulfolactate <=> 3-Sulfopyruvate. (2R)-3-Sulfolactate + NAD+ <=> 3-Sulfopyruvate + NADH + H+ (R07136, EC 1.1.1.37). Catalysed by malate dehydrogenase: mdh_2.
L-Arginine <=> L-Ornithine + Urea. L-Arginine + H2O <=> L-Ornithine + Urea (R00551, EC 3.5.3.1). Catalysed by arginase: rocF (CB4_00131).
Sedoheptulose 7-phosphate <=> D-glycero-beta-D-manno-Heptose 7-phosphate (R05645, EC 5.3.1.28). Catalysed by D-sedoheptulose 7-phosphate isomerase: gmhA.
D-glycero-beta-D-manno-Heptose 1,7-bisphosphate <=> D-glycero-beta-D-manno-Heptose 1-phosphate. D-glycero-beta-D-manno-Heptose 1,7-bisphosphate + H2O <=> D-glycero-beta-D-manno-Heptose 1-phosphate + Orthophosphate (R05647, EC 3.1.3.82). Catalysed by D-glycero-D-manno-heptose 1,7-bisphosphate phosphatase: gmhB.
Propanoyl-CoA <=> Propenoyl-CoA. Electron-transferring flavoprotein + Propanoyl-CoA <=> Reduced electron-transferring flavoprotein + Propenoyl-CoA (R04432, EC 1.3.8.1). Catalysed by butyryl-CoA dehydrogenase: acdA_2.
O-Phospho-L-homoserine <=> L-Threonine. O-Phospho-L-homoserine + H2O <=> L-Threonine + Orthophosphate (R01466, EC 4.2.3.1). Catalysed by threonine synthase: thrC (CB4_01183).
Long-chain acyl-[acyl-carrier protein] <=> Pimeloyl-[acyl-carrier protein]. Long-chain acyl-[acyl-carrier protein] + 2 Reduced flavodoxin + 3 Oxygen <=> Pimeloyl-[acyl-carrier protein] + n-Alkanal + 2 Oxidized flavodoxin + 3 H2O (R10123, EC 1.14.14.46). Catalysed by pimeloyl-[acyl-carrier protein] synthase: bioI (CB4_02728).
L-Serine <=> Pyruvate. L-Serine <=> Pyruvate + Ammonia (R00220, EC 4.3.1.17, 4.3.1.19). Catalysed by L-serine dehydratase: sdhA_1 (CB4_02603), sdhB (CB4_02606); threonine dehydratase: ilvA, tdcB.
3-Aminopropanal <=> beta-Alanine. 3-Aminopropanal + NAD+ + H2O <=> beta-Alanine + NADH + H+ (R00904, EC 1.2.1.3). Catalysed by aldehyde dehydrogenase (NAD+): alkH, gbsA_3.
8-Amino-7-(carboxyamino)nonanoate <=> Dethiobiotin. 8-Amino-7-(carboxyamino)nonanoate + ATP <=> Dethiobiotin + ADP + Orthophosphate (R12934, EC 6.3.3.3). Catalysed by dethiobiotin synthetase: bioD.
Decaprenol phosphate + UDP-N-acetyl-D-glucosamine <=> GlcNAc-pyrophosphoryldecaprenol. UDP-N-acetyl-D-glucosamine + Decaprenol phosphate <=> UMP + GlcNAc-pyrophosphoryldecaprenol (R12075, EC 2.7.8.35). Catalysed by UDP-GlcNAc:undecaprenyl-phosphate/decaprenyl-phosphate GlcNAc-1-phosphate transferase: tagO (CB4_00625).
1D-myo-Inositol 3-phosphate <=> myo-Inositol. 1D-myo-Inositol 3-phosphate + H2O <=> myo-Inositol + Orthophosphate (R01187, EC 3.1.3.25). Catalysed by myo-inositol-1(or 4)-monophosphatase: suhB (CB4_03599).
N4-Acetylaminobutanal <=> 4-Acetamidobutanoate. N4-Acetylaminobutanal + NAD+ + H2O <=> 4-Acetamidobutanoate + NADH + H+ (R05050, EC 1.2.1.3). Catalysed by aldehyde dehydrogenase (NAD+): alkH, gbsA_3.
UDP-alpha-D-galactose <=> UDP-glucose. UDP-glucose <=> UDP-alpha-D-galactose (R00291, EC 5.1.3.2). Catalysed by UDP-glucose 4-epimerase: CB4_01096.
1-Acyl-sn-glycerol 3-phosphate <=> Phosphatidate. Phosphatidate + CoA <=> 1-Acyl-sn-glycerol 3-phosphate + Acyl-CoA (R02241, EC 2.3.1.51). Catalysed by 1-acyl-sn-glycerol-3-phosphate acyltransferase: plsC_1 (CB4_00507), plsC_2 (CB4_03093).
[Lipoyl-carrier protein E2]-N6-octanoyl-L-lysine <=> Enzyme N6-(dihydrolipoyl)lysine. [Lipoyl-carrier protein E2]-N6-octanoyl-L-lysine + [Fe-S] cluster scaffold protein carrying a [4Fe-4S]2+ cluster + 2 S-Adenosyl-L-methionine + 2 Reduced [2Fe-2S] ferredoxin + 8 H+ <=> Enzyme N6-(dihydrolipoyl)lysine + [Fe-S] cluster scaffold protein + 2 Hydrogen sulfide + 4 Fe2+ + 2 L-Methionine + 2 5'-Deoxyadenosine + 2 Oxidized [2Fe-2S] ferredoxin (R12423, EC 2.8.1.8). Catalysed by lipoyl synthase: lipA.
2,5-Dioxopentanoate <=> 2-Oxoglutarate. 2,5-Dioxopentanoate + NADP+ + H2O <=> 2-Oxoglutarate + NADPH + H+ (R00264, EC 1.2.1.3). Catalysed by aldehyde dehydrogenase (NAD+): alkH, gbsA_3.
dTDP-4-oxo-6-deoxy-D-glucose <=> dTDP-4-amino-4,6-dideoxy-D-galactose. dTDP-4-amino-4,6-dideoxy-D-galactose + 2-Oxoglutarate <=> dTDP-4-oxo-6-deoxy-D-glucose + L-Glutamate (R04438, EC 2.6.1.59). Catalysed by dTDP-4-amino-4,6-dideoxygalactose transaminase: rffA (CB4_00642).
alpha-D-Glucose 6-phosphate <=> D-Glucose 1-phosphate. D-Glucose 1-phosphate <=> alpha-D-Glucose 6-phosphate (R00959, EC 5.4.2.2). Catalysed by phosphoglucomutase: pgcA (CB4_03391).
L-Ornithine <=> D-Ornithine (R00672, EC 5.1.1.10). Catalysed by amino-acid racemase: CB4_04069.
L-Arogenate <=> L-Phenylalanine. L-Arogenate <=> L-Phenylalanine + H2O + CO2 (R00691, EC 4.2.1.51). Catalysed by prephenate dehydratase: pheA.
L-Glutamate 5-semialdehyde <=> L-Glutamate. L-Glutamate 5-semialdehyde + NADP+ + H2O <=> L-Glutamate + NADPH + H+ (R13148, EC 1.2.1.88). Catalysed by 1-pyrroline-5-carboxylate dehydrogenase: rocA1 (CB4_00853).
Benzene <=> Phenol. Benzene + Oxygen + NADH + H+ <=> Phenol + NAD+ + H2O (R10042, EC 1.14.13.244). Catalysed by phenol/toluene 2-monooxygenase (NADH) P3/A3: tmoA (CB4_02443); phenol/toluene 2-monooxygenase (NADH) P1/A1: mphL (CB4_02441); phenol/toluene 2-monooxygenase (NADH) P2/A2: dmpM (CB4_02442).
Phenol <=> Catechol. Phenol + Oxygen + NADH + H+ <=> Catechol + NAD+ + H2O (R10043, EC 1.14.13.244). Catalysed by phenol/toluene 2-monooxygenase (NADH) P3/A3: tmoA; phenol/toluene 2-monooxygenase (NADH) P1/A1: mphL; phenol/toluene 2-monooxygenase (NADH) P2/A2: dmpM.
Betaine aldehyde <=> Betaine. Betaine aldehyde + NAD+ + H2O <=> Betaine + NADH + 2 H+ (R02565, EC 1.2.1.8). Catalysed by betaine-aldehyde dehydrogenase: gbsA_1 (CB4_00047), gbsA_2 (CB4_02976).
Betaine aldehyde <=> Betaine. Betaine aldehyde + NADP+ + H2O <=> Betaine + NADPH + 2 H+ (R02566, EC 1.2.1.8). Catalysed by betaine-aldehyde dehydrogenase: gbsA_1, gbsA_2.
Nitrite <=> Ammonia. Ammonia + 2 H2O + 6 Oxidized ferredoxin <=> Nitrite + 6 Reduced ferredoxin + 6 H+ (R00790, EC 1.7.7.1). Catalysed by ferredoxin-nitrite reductase: sir (CB4_03918).
D-Glucose 1-phosphate <=> D-Glucose 6-phosphate (R08639, EC 5.4.2.2). Catalysed by phosphoglucomutase: pgcA.
UDP-glucuronate <=> UDP-D-galacturonate (R01385, EC 5.1.3.6). Catalysed by UDP-glucuronate 4-epimerase: CB4_02270.
Hexadecanoic acid <=> Palmitoyl-CoA. ATP + Hexadecanoic acid + CoA <=> AMP + Palmitoyl-CoA + Diphosphate (R01280, EC 6.2.1.3). Catalysed by long-chain-fatty-acid---CoA ligase: lcfB_2 (CB4_01987), lcfB_3 (CB4_02108), lcfB_5 (CB4_03370).
Ubiquinone + NADH + H+ => Ubiquinol + NAD+. Ubiquinone + NADH + H+ + 4 H+ <=> Ubiquinol + NAD+ + 4 H+ (R11945, EC 7.1.1.2). Catalysed by NADH-quinone oxidoreductase subunit A: ndhC (CB4_00600); NADH-quinone oxidoreductase subunit B: nqo6 (CB4_00601); NADH-quinone oxidoreductase subunit C: ndhJ (CB4_00602); NADH-quinone oxidoreductase subunit D: ndhH (CB4_00603); NADH-quinone oxidoreductase subunit H: nuoH (CB4_00604); NADH-quinone oxidoreductase subunit I: ndhI (CB4_00605); NADH-quinone oxidoreductase subunit J: nuoJ (CB4_00606); NADH-quinone oxidoreductase subunit K: nuoK (CB4_00607); NADH-quinone oxidoreductase subunit L: nuoL (CB4_00608); NADH-quinone oxidoreductase subunit M: ndhD1 (CB4_00609); NADH-quinone oxidoreductase subunit N: nuoN (CB4_00610).
D-Ribose 5-phosphate <=> 5-Phospho-alpha-D-ribose 1-diphosphate. ATP + D-Ribose 5-phosphate <=> AMP + 5-Phospho-alpha-D-ribose 1-diphosphate (R01049, EC 2.7.6.1). Catalysed by ribose-phosphate pyrophosphokinase: prs (CB4_00300).
D-Ribose 5-phosphate + D-Glyceraldehyde 3-phosphate + L-Glutamine <=> Pyridoxal phosphate. D-Ribose 5-phosphate + D-Glyceraldehyde 3-phosphate + L-Glutamine <=> Pyridoxal phosphate + L-Glutamate + 3 H2O + Orthophosphate (R10089, EC 4.3.3.6). Catalysed by pyridoxal 5'-phosphate synthase pdxS subunit: pdxS (CB4_00372); pyridoxal 5'-phosphate synthase pdxT subunit: pdxT (CB4_00371).
2-Oxoadipate <=> Glutaryl-CoA. 2-Oxoadipate + CoA + NAD+ <=> Glutaryl-CoA + CO2 + NADH + H+ (R01933, EC 1.2.1.-). Catalysed by dihydrolipoyl dehydrogenase: pdhD_1, lpd, pdhD_2.
Malonyl-[acyl-carrier protein] + Hexadecanoyl-[acp] <=> 3-Oxostearoyl-[acp]. Hexadecanoyl-[acp] + Malonyl-[acyl-carrier protein] <=> 3-Oxostearoyl-[acp] + Acyl-carrier protein + CO2 (R07762, EC 2.3.1.179). Catalysed by 3-oxoacyl-[acyl-carrier-protein] synthase II: fabF, CB4_01952.
3-Oxostearoyl-[acp] <=> (3R)-3-Hydroxyoctadecanoyl-[acyl-carrier protein]. 3-Oxostearoyl-[acp] + NADPH + H+ <=> (3R)-3-Hydroxyoctadecanoyl-[acyl-carrier protein] + NADP+ (R07763, EC 1.1.1.100). Catalysed by 3-oxoacyl-[acyl-carrier protein] reductase: fabG_1, fabG_2, fabG_3, fabG_4, fabG_6, fabG_7.
(2E)-Octadecenoyl-[acp] <=> Octadecanoyl-[acyl-carrier protein]. (2E)-Octadecenoyl-[acp] + NADH + H+ <=> Octadecanoyl-[acyl-carrier protein] + NAD+ (R07765, EC 1.3.1.9). Catalysed by enoyl-[acyl-carrier protein] reductase I: fabI_1, fabI_2.
CoA <=> Acyl-carrier protein. CoA + Apo-[acyl-carrier protein] <=> Adenosine 3',5'-bisphosphate + Acyl-carrier protein (R01625, EC 2.7.8.7, 2.7.8.-). Catalysed by holo-[acyl-carrier protein] synthase: acpS (CB4_04177); 4'-phosphopantetheinyl transferase: sfp_1 (CB4_02692), sfp_2 (CB4_02919).
Hexadecanoyl-[acp] <=> Hexadecenoyl-[acyl-carrier protein]. Hexadecanoyl-[acp] + 2 Reduced ferredoxin + Oxygen + 2 H+ <=> Hexadecenoyl-[acyl-carrier protein] + 2 Oxidized ferredoxin + 2 H2O (R08161, EC 1.14.19.2). Catalysed by acyl-[acyl-carrier protein] desaturase: desA1 (CB4_01449).
Acetoacetyl-CoA <=> Acetoacetate. Succinyl-CoA + Acetoacetate <=> Succinate + Acetoacetyl-CoA (R00410, EC 2.8.3.5). Catalysed by 3-oxoacid CoA-transferase subunit A: scoA (CB4_03404); 3-oxoacid CoA-transferase subunit B: scoB (CB4_03403).
Acetoacetyl-CoA <=> Acetoacetate. ATP + Acetoacetate + CoA <=> AMP + Diphosphate + Acetoacetyl-CoA (R01357, EC 6.2.1.16). Catalysed by acetoacetyl-CoA synthetase: acsA_2 (CB4_02479).
Acetoacetyl-CoA <=> (S)-3-Hydroxybutanoyl-CoA. (S)-3-Hydroxybutanoyl-CoA + NADP+ <=> Acetoacetyl-CoA + NADPH + H+ (R01976, EC 1.1.1.157). Catalysed by 3-hydroxybutyryl-CoA dehydrogenase: mmgB_1, mmgB_2, paaH, mmgB_3.
(R)-3-Hydroxybutanoyl-CoA <=> Poly-beta-hydroxybutyrate. n (R)-3-Hydroxybutanoyl-CoA <=> Poly-beta-hydroxybutyrate + n CoA (R04254, EC 2.3.1.304). Catalysed by poly[(R)-3-hydroxyalkanoate] polymerase subunit PhaC: phbC (CB4_03453).
3-Oxopropanoate <=> beta-Alanine. beta-Alanine + 2-Oxoglutarate <=> 3-Oxopropanoate + L-Glutamate (R00908, EC 2.6.1.19). Catalysed by 4-aminobutyrate aminotransferase / (S)-3-amino-2-methylpropionate transaminase / 5-aminovalerate transaminase: davT_1, davT_2.
Propanoyl-CoA <=> 2-Methylacetoacetyl-CoA. Propanoyl-CoA + Acetyl-CoA <=> CoA + 2-Methylacetoacetyl-CoA (R00927, EC 2.3.1.16). Catalysed by acetyl-CoA acyltransferase: fadA.
Propanoyl-CoA <=> Enzyme N6-(S-propyldihydrolipoyl)lysine. Propanoyl-CoA + Enzyme N6-(dihydrolipoyl)lysine <=> CoA + Enzyme N6-(S-propyldihydrolipoyl)lysine (R10998, EC 2.3.1.168). Catalysed by 2-oxoisovalerate dehydrogenase E2 component (dihydrolipoyl transacylase): pdhC_2, pdhC_3.
Fumarate <=> L-Aspartate. L-Aspartate <=> Fumarate + Ammonia (R00490, EC 4.3.1.1). Catalysed by aspartate ammonia-lyase: aspA (CB4_01286).
L-Glutamate <=> L-Glutamine. L-Glutamine + H2O <=> L-Glutamate + Ammonia (R00256, EC 3.5.1.2, 6.3.5.5). Catalysed by glutaminase: glsA1 (CB4_02214); carbamoyl-phosphate synthase large subunit: carB_1, carB_2; carbamoyl-phosphate synthase small subunit: carA_1, carA_2; phosphoribosylformylglycinamidine synthase subunit PurQ / glutaminase: purQ.
2-Oxoglutaramate <=> 2-Oxoglutarate. 2-Oxoglutaramate + H2O <=> 2-Oxoglutarate + Ammonia (R00269, EC 3.5.1.3). Catalysed by omega-amidase: CB4_01516.
L-Glutamate <=> D-Glutamate (R00260, EC 5.1.1.3). Catalysed by glutamate racemase: murI (CB4_01118).
2-Oxoglutarate <=> L-Glutamate. 2 L-Glutamate + NADP+ <=> L-Glutamine + 2-Oxoglutarate + NADPH + H+ (R00114, EC 1.4.1.13). Catalysed by glutamate synthase (NADPH) large chain: gltS.
L-Glutamate <=> (S)-1-Pyrroline-5-carboxylate. (S)-1-Pyrroline-5-carboxylate + NAD+ + 2 H2O <=> L-Glutamate + NADH + H+ (R00707, EC 1.2.1.88). Catalysed by 1-pyrroline-5-carboxylate dehydrogenase: rocA1.
2-Oxoglutarate <=> L-Glutamate. L-Glutamate + NAD+ + H2O <=> 2-Oxoglutarate + Ammonia + NADH + H+ (R00243, EC 1.4.1.2). Catalysed by glutamate dehydrogenase: rocG (CB4_00048), gudB (CB4_03102).
(4R)-4-Hydroxy-2-oxoglutarate <=> L-erythro-4-Hydroxyglutamate. L-erythro-4-Hydroxyglutamate + 2-Oxoglutarate <=> (4R)-4-Hydroxy-2-oxoglutarate + L-Glutamate (R05052, EC 2.6.1.1). Catalysed by aspartate aminotransferase: CB4_03024.
L-erythro-4-Hydroxyglutamate <=> L-1-Pyrroline-3-hydroxy-5-carboxylate. L-1-Pyrroline-3-hydroxy-5-carboxylate + NAD+ + 2 H2O <=> L-erythro-4-Hydroxyglutamate + NADH + H+ (R04444, EC 1.2.1.88). Catalysed by 1-pyrroline-5-carboxylate dehydrogenase: rocA1.
L-erythro-4-Hydroxyglutamate <=> L-1-Pyrroline-3-hydroxy-5-carboxylate. L-1-Pyrroline-3-hydroxy-5-carboxylate + NADP+ + 2 H2O <=> L-erythro-4-Hydroxyglutamate + NADPH + H+ (R04445, EC 1.2.1.88). Catalysed by 1-pyrroline-5-carboxylate dehydrogenase: rocA1.
L-erythro-4-Hydroxyglutamate <=> L-4-Hydroxyglutamate semialdehyde. L-erythro-4-Hydroxyglutamate + NADH + H+ <=> L-4-Hydroxyglutamate semialdehyde + NAD+ + H2O (R05051, EC 1.2.1.88). Catalysed by 1-pyrroline-5-carboxylate dehydrogenase: rocA1.
Glyoxylate <=> Glycolate. Glycolate + Acceptor <=> Glyoxylate + Reduced acceptor (R00476, EC 1.1.99.14). Catalysed by glycolate dehydrogenase FAD-linked subunit: CB4_01568, CB4_04081; glycolate dehydrogenase iron-sulfur subunit: lutA_2, lutA_4.
Pyridoxine <=> Pyridoxine phosphate. ATP + Pyridoxine <=> ADP + Pyridoxine phosphate (R01909, EC 2.7.1.35). Catalysed by pyridoxine kinase: pdxK (CB4_00476).
Ammonia <=> Hydroxylamine. Ammonia + NAD+ + H2O <=> Hydroxylamine + NADH + H+ (R00143, EC 1.7.99.1). Catalysed by hydroxylamine reductase: hcp (CB4_00506).
L-Aspartate <=> D-Aspartate (R00491, EC 5.1.1.13). Catalysed by aspartate racemase: CB4_02026.
Acetate <=> Acetyl adenylate. ATP + Acetate <=> Diphosphate + Acetyl adenylate (R00316, EC 6.2.1.1). Catalysed by acetyl-CoA synthetase: acsA_1, acsA_3, acsA_4.
Acetyl adenylate <=> Acetyl-CoA. Acetyl adenylate + CoA <=> AMP + Acetyl-CoA (R00236, EC 6.2.1.1). Catalysed by acetyl-CoA synthetase: acsA_1, acsA_3, acsA_4.
Acetaldehyde <=> Acetate. Acetaldehyde + NAD+ + H2O <=> Acetate + NADH + H+ (R00710, EC 1.2.1.3). Catalysed by aldehyde dehydrogenase (NAD+): alkH, gbsA_3.
Pyruvate <=> (R)-Lactate. (R)-Lactate + 2 Ferricytochrome c <=> Pyruvate + 2 Ferrocytochrome c + 2 H+ (R00197, EC 1.1.2.4). Catalysed by D-lactate dehydrogenase (cytochrome): CB4_00833.
Pyruvate <=> L-Cysteine. L-Cysteine + H2O <=> Hydrogen sulfide + Pyruvate + Ammonia (R00782, EC 4.4.1.1, 4.4.1.13). Catalysed by cysteine-S-conjugate beta-lyase: metC; cystathionine gamma-lyase / homocysteine desulfhydrase: mccB_2.
L-Cystine <=> Thiocysteine. L-Cystine + H2O <=> Pyruvate + Ammonia + Thiocysteine (R02408, EC 4.4.1.1, 4.4.1.13). Catalysed by cysteine-S-conjugate beta-lyase: metC; cystathionine gamma-lyase / homocysteine desulfhydrase: mccB_2.
L-Cysteate <=> 3-Sulfopyruvate. L-Cysteate + 2-Oxoglutarate <=> 3-Sulfopyruvate + L-Glutamate (R02433, EC 2.6.1.1). Catalysed by aspartate aminotransferase: CB4_03024.
D-Alanine <=> D-Alanyl-D-alanine. ATP + 2 D-Alanine <=> ADP + Orthophosphate + D-Alanyl-D-alanine (R01150, EC 6.3.2.4). Catalysed by D-alanine-D-alanine ligase: ddl (CB4_01417).
Pyruvate <=> Mercaptopyruvate. Mercaptopyruvate + Thioredoxin <=> Hydrogen sulfide + Pyruvate + Thioredoxin disulfide (R03105, EC 2.8.1.2). Catalysed by thiosulfate/3-mercaptopyruvate sulfurtransferase: sseA (CB4_03018).
L-Cysteine <=> D-Cysteine (R00903, EC 5.1.1.10). Catalysed by amino-acid racemase: CB4_04069.
3-Sulfinylpyruvate <=> 3-Sulfino-L-alanine. 3-Sulfino-L-alanine + 2-Oxoglutarate <=> 3-Sulfinylpyruvate + L-Glutamate (R02619, EC 2.6.1.1). Catalysed by aspartate aminotransferase: CB4_03024.
